Pentose phosphate pathway in Clostridium acetobutylicum ATCC 824
Subsystem of iCAC490 (Fxe/biomodels), a genome-scale metabolic model of Clostridium acetobutylicum ATCC 824. It holds 11 reactions and 7 genes.

- ATP + D-Ribose <=> ADP + 0.84 H+ + D-Ribose 5-phosphate in the cytoplasm. ATP:D-ribose 5-phosphotransferase (EC 2.7.1.15), encoded by Unassigned.
- ATP + D-Ribose 5-phosphate => AMP + 0.84 H+ + 5-Phospho-alpha-D-ribose 1-diphosphate in the cytoplasm. ATP:D-ribose-5-phosphate diphosphotransferase (EC 2.7.6.1), encoded by CAC0819|CAC3221.
- 0.09 H+ + D-Ribose 5-phosphate <=> D-Ribulose 5-phosphate in the cytoplasm. D-ribose-5-phosphate aldose-ketose-isomerase (EC 5.3.1.6), encoded by CAC0726|CAC1431|CAC2880.
- 0.06 H+ + D-Ribose 5-phosphate + D-Xylulose 5-phosphate <=> D-Glyceraldehyde 3-phosphate + Sedoheptulose 7-phosphate in the cytoplasm. Sedoheptulose-7-phosphate:D-glyceraldehyde-3-phosphate (EC 2.2.1.1), encoded by CAC0944|CAC1348.
- D-Glyceraldehyde 3-phosphate + Sedoheptulose 7-phosphate <=> 0.06 H+ + D-Fructose 6-phosphate + D-Erythrose 4-phosphate in the cytoplasm. sedoheptulose-7-phosphate:D-glyceraldehyde-3-phosphate (EC 2.2.1.2), encoded by CAC1347.
- 0.13 H+ + D-Fructose 6-phosphate + D-Glyceraldehyde 3-phosphate <=> D-Xylulose 5-phosphate + D-Erythrose 4-phosphate in the cytoplasm. beta-D-Fructose 6-phosphate:D-glyceraldehyde-3-phosphate (EC 2.2.1.1), encoded by CAC0944|CAC1348.
- D-Gluconic acid <=> H2O + 2-Dehydro-3-deoxy-D-gluconate in the cytoplasm. D-gluconate hydro-lyase (2-dehydro-3-deoxy-D-gluconate-forming) (EC 4.2.1.39), encoded by Unassigned.
- ATP + D-Gluconic acid => ADP + 0.71 H+ + 6-Phospho-D-gluconate in the cytoplasm. ATP:D-Gluconate 6-phosphotransferase (EC 2.7.1.12), encoded by Unassigned.
- NADP+ + beta-D-Glucose 6-phosphate => NADPH + 0.97 H+ + D-Glucono-1,5-lactone 6-phosphate in the cytoplasm. beta-D-Glucose-6-phosphate:NADP+ 1-oxoreductase (EC 1.1.1.49), encoded by Unassigned.
- 2-Deoxy-D-ribose 1-phosphate <=> 0.06 H+ + 2-Deoxy-D-ribose 5-phosphate in the cytoplasm. 2-Deoxy-D-ribose 1-phosphate 1,5-phosphomutase (EC 5.4.2.7), encoded by CAC2065.
- 0.05 H+ + 2-Deoxy-D-ribose 5-phosphate => Acetaldehyde + D-Glyceraldehyde 3-phosphate in the cytoplasm. 2-deoxy-D-ribose-5-phosphate acetaldehyde-lyase (EC 4.1.2.4), encoded by CAC1545.

Genes: CAC0819|CAC3221, Unassigned, CAC0726|CAC1431|CAC2880, CAC1545, CAC0944|CAC1348, CAC1347, CAC2065